# Ubiquinone and other terpenoid-quinone biosynthesis - Neisseria meningitidis FAM18 (serogroup C)
KEGG pathway nmc00130
Organism: Neisseria meningitidis FAM18 (serogroup C) (Prokaryotes > Bacteria > Betaproteobacteria > Neisseria)
Derived from the reference map by orthology, which does not show that the pathway is active here.
Class: Metabolism > Metabolism of cofactors and vitamins

Ubiquinone biosynthesis, prokaryotes, chorismate (+ polyprenyl-PP) => ubiquinol (module M00117, partly present)
(1) Chorismate <=> 4-Hydroxybenzoate. 4-Hydroxybenzoate + Pyruvate <=> Chorismate (R01302, EC 4.1.3.40). Catalysed by chorismate lyase: NMC0687.
(2) 4-Hydroxybenzoate + all-trans-Polyprenyl diphosphate => 4-Hydroxy-3-polyprenylbenzoate. all-trans-Polyprenyl diphosphate + 4-Hydroxybenzoate <=> 4-Hydroxy-3-polyprenylbenzoate + Diphosphate (R05000, EC 2.5.1.39). Catalysed by 4-hydroxybenzoate polyprenyltransferase: ubiA (NMC0688).
(3) 4-Hydroxy-3-polyprenylbenzoate => 2-Polyprenylphenol. 2-Polyprenylphenol + CO2 <=> 4-Hydroxy-3-polyprenylbenzoate (R04985, EC 4.1.1.98). Catalysed by 4-hydroxy-3-polyprenylbenzoate decarboxylase: NMC1611; flavin prenyltransferase: NMC1916.
(4) 2-Polyprenylphenol => 2-Polyprenyl-6-hydroxyphenol. Reaction R08768. No gene is listed for this step.
(5) 2-Polyprenyl-6-hydroxyphenol => 2-Polyprenyl-6-methoxyphenol. 2-Polyprenyl-6-hydroxyphenol + S-Adenosyl-L-methionine <=> 2-Polyprenyl-6-methoxyphenol + S-Adenosyl-L-homocysteine (R08769, EC 2.1.1.222). Catalysed by 2-polyprenyl-6-hydroxyphenyl methylase / 3-demethylubiquinone-9 3-methyltransferase: ubiG (NMC2009).
(6) 2-Polyprenyl-6-methoxyphenol => 2-Methoxy-6-all-trans-polyprenyl-1,4-benzoquinol. Reaction R12658. No gene is listed for this step.
(7) 2-Methoxy-6-all-trans-polyprenyl-1,4-benzoquinol => 5-Methoxy-2-methyl-3-(all-trans-polyprenyl)benzene-1,4-diol. S-Adenosyl-L-methionine + 2-Methoxy-6-all-trans-polyprenyl-1,4-benzoquinol <=> S-Adenosyl-L-homocysteine + 5-Methoxy-2-methyl-3-(all-trans-polyprenyl)benzene-1,4-diol (R09737, EC 2.1.1.201). Catalysed by demethylmenaquinone methyltransferase / 2-methoxy-6-polyprenyl-1,4-benzoquinol methylase: ubiE (NMC0697).
(8) 5-Methoxy-2-methyl-3-(all-trans-polyprenyl)benzene-1,4-diol => 3-Demethylubiquinol. Reaction R12067. No gene is listed for this step.
(9) 3-Demethylubiquinol => Ubiquinol. S-Adenosyl-L-methionine + 3-Demethylubiquinol <=> S-Adenosyl-L-homocysteine + Ubiquinol (R12657, EC 2.1.1.64). Catalysed by 2-polyprenyl-6-hydroxyphenyl methylase / 3-demethylubiquinone-9 3-methyltransferase: ubiG.

Further reactions
* Demethylmenaquinol => Menaquinol. Demethylmenaquinol + S-Adenosyl-L-methionine <=> Menaquinol + S-Adenosyl-L-homocysteine (R09736, EC 2.1.1.163). Catalysed by demethylmenaquinone methyltransferase / 2-methoxy-6-polyprenyl-1,4-benzoquinol methylase: ubiE.
* 2-Polyprenyl-6-methoxy-1,4-benzoquinone + S-Adenosyl-L-methionine <=> 2-Polyprenyl-3-methyl-6-methoxy-1,4-benzoquinone + S-Adenosyl-L-homocysteine (R08774). Catalysed by demethylmenaquinone methyltransferase / 2-methoxy-6-polyprenyl-1,4-benzoquinol methylase: ubiE.
